Lactobacillus salivarius strain KLW005 (Tjmoutinho/Lactobacillus): Amino sugar and nucleotide sugar metabolism
Organism: Ligilactobacillus salivarius
15 reactions and 17 genes.
The model file names no subsystems; reactions are grouped by the subsystem or pathway that their identifiers have in BiGG, VMH, KEGG or MetaCyc, so a group may be only a fragment of its pathway.

- Neu5Ac ⇌ Pyruvate + N-Acetyl-D-mannosamine in the cytosol. N-Acetylneuraminate pyruvate-lyase (N-acetyl-D-mannosamine-forming) (EC 2.7.1.59, 4.1.3.3, 4.2.1.66), encoded by 1624_.SBML_DOT__peg_._343 or 1624_.SBML_DOT__peg_._343.
- ATP + N-Acetyl-D-mannosamine ⇌ ADP + H+ + N-Acetylmannosamine 6-phosphate in the cytosol. ATP:N-acyl-D-mannosamine 6-phosphotransferase (EC 2.7.1.60), encoded by 1624_.SBML_DOT__peg_._342.
- N-Acetyl-D-glucosamine 6-phosphate ⇌ N-Acetylmannosamine 6-phosphate in the cytosol. N-Acetyl-D-glucosamine 6-phosphate 2-epimerase (EC 5.1.3.9), encoded by 1624_.SBML_DOT__peg_._344.
- CDPparatose ⇌ CDPtyvelose in the cytosol. CDP-3,6-dideoxy-D-glucose 2-epimerase (EC 5.1.3.10), encoded by 1624_.SBML_DOT__peg_._1704.
- H2O + N-Acetyl-D-glucosamine 6-phosphate ⇌ Acetate + D-Glucosamine phosphate in the cytosol. N-Acetyl-D-glucosamine-6-phosphate amidohydrolase (EC 3.5.1.25), encoded by 1624_.SBML_DOT__peg_._1825.
- H2O + D-Glucosamine phosphate → NH3 + D-fructose-6-phosphate in the cytosol. D-glucosamine-6-phosphate aminohydrolase (ketol isomerizing) (EC 3.5.99.6), encoded by 1624_.SBML_DOT__peg_._1824.
- D-Glucosamine1-phosphate ⇌ D-Glucosamine phosphate in the cytosol. D-Glucosamine 1-phosphate 1,6-phosphomutase (EC 5.4.2.10), encoded by 1624_.SBML_DOT__peg_._131 or 1624_.SBML_DOT__peg_._64.
- NADP + UDP-MurNAc ⇌ NADPH + H+ + UDP-N-acetylglucosamine enolpyruvate in the cytosol. UDP-N-acetylmuramate:NADP+ oxidoreductase (EC 1.1.1.158, 1.3.1.98), encoded by 1624_.SBML_DOT__peg_._127.
- UDP-N-acetylglucosamine + Phosphoenolpyruvate ⇌ Phosphate + UDP-N-acetylglucosamine enolpyruvate in the cytosol. Phosphoenolpyruvate:UDP-N-acetyl-D-glucosamine 1-carboxyvinyl-transferase (EC 2.5.1.7), encoded by 1624_.SBML_DOT__peg_._1357 or 1624_.SBML_DOT__peg_._1923.
- Acetyl-CoA + D-Glucosamine1-phosphate → CoA + H+ + N-Acetyl-D-glucosamine1-phosphate in the cytosol. Acetyl-CoA:D-glucosamine-1-phosphate N-acetyltransferase (EC 2.3.1.157), encoded by 1624_.SBML_DOT__peg_._1956 and 1624_.SBML_DOT__peg_._1956.
- UTP + N-Acetyl-D-glucosamine1-phosphate ⇌ PPi + UDP-N-acetylglucosamine in the cytosol. UTP:N-acetyl-alpha-D-glucosamine-1-phosphate uridylyltransferase (EC 2.7.7.23), encoded by (1624_.SBML_DOT__peg_._1956 and 1624_.SBML_DOT__peg_._1956) or 1624_.SBML_DOT__peg_._1723.
- H2O + UDP-N-acetylglucosamine → UDP + N-Acetyl-D-mannosamine in the cytosol. UDP-N-acetyl-D-glucosamine 2-epimerase (EC 3.2.1.183, 5.1.3.14), encoded by 1624_.SBML_DOT__peg_._1704.
- UDP-N-acetylglucosamine ⇌ UDP-N-acetyl-D-galactosamine in the cytosol. UDP-N-acetyl-D-glucosamine 4-epimerase (EC 5.1.3.2, 5.1.3.7), encoded by 1624_.SBML_DOT__peg_._1625 or 1624_.SBML_DOT__peg_._1863 or 1624_.SBML_DOT__peg_._413.
- UDP-N-acetylglucosamine ⇌ UDP-N-acetyl-D-mannosamine in the cytosol. UDP-N-acetyl-D-glucosamine 2-epimerase (EC 5.1.3.14), encoded by 1624_.SBML_DOT__peg_._1704.
- ATP + D-Galacturonate ⇌ ADP + H+ + D-Galacturonate 1-phosphate in the cytosol. ATP:D-galacturonate 1-phosphotransferase (EC 2.7.1.44), encoded by 1624_.SBML_DOT__peg_._219.